Other Amino Acid Metabolism in an organism or community that the file does not name
Subsystem of SRR9205864.asm1 (Gibbons-Lab/2021_microbiome_course_data), a genome-scale metabolic model of an organism or community that the file does not name. It holds 3 reactions and 2 genes.
The model file names no subsystems; reactions are grouped by the subsystem or pathway that their identifiers have in BiGG, VMH, KEGG or MetaCyc, so a group may be only a fragment of its pathway.

reaction | equation | compartment | EC | gene rule | PMID
Amidase | Acetamide + H2O → Acetate + Ammonium | cytosol | 3.5.1.4 | k141_2922_137 | -
Choline dehydrogenase | Choline + NAD+ → Betaine aldehyde + H+ + NADH | cytosol | 1.1.1.1 | k141_3691_25 | -
NH4OH dissociation | H+ + Ammonium hydroxide ⇌ H2O + Ammonium | cytosol | - | - | -